One subsystem of iMM904SL (BioSystemsUM/MEWpy), a genome-scale metabolic model of Saccharomyces cerevisiae S288C: 7 reactions and 3 genes.
The model file names no subsystems; reactions are grouped by the subsystem or pathway that their identifiers have in BiGG, VMH, KEGG or MetaCyc, so a group may be only a fragment of its pathway.

- ATP + 1D myo Inositol 1 4 5 trisphosphate → H + ADP + 1D myo Inositol 1 3 4 5 tetrakisphosphate in the nucleus. Inositol 1 4 5 trisphosphate 3 kinase  nucleus (EC 2.7.1.127), encoded by ARG82 [YDR173C].
- ATP + 1D myo Inositol 1 3 4 5 tetrakisphosphate → H + 1D myo Inositol 1 3 4 5 6 pentakisphosphate + ADP in the nucleus. Inositol 1 3 4 5 triphosphate 6 kinase  nucleus, encoded by ARG82 [YDR173C].
- H2O + Diphosphoinositol tetrakisphosphate → 1D myo Inositol 1 3 4 5 6 pentakisphosphate + Phosphate + H in the cytoplasm. Diphosphoinositol 1 3 4 6 tetrakisphosphate diphosphohydrolase, encoded by DDP1 [YOR163W].
- D Glucose 6 phosphate → 1D myo Inositol 1 phosphate in the cytoplasm. Myo Inositol 1 phosphate synthase (EC 5.5.1.4), encoded by INO1 [YJL153C].
- 5 Diphosphoinositol pentakisphosphate + H2O → Phosphate + myo Inositol hexakisphosphate + H in the cytoplasm. 5 diphosphoinositol 1 2 3 4 6 pentakisphosphate diphosphohydrolase (EC 3.6.1.52), encoded by DDP1 [YOR163W].
- ATP + 1D myo Inositol 1 4 5 trisphosphate → H + ADP + 1D myo Inositol 1 4 5 6 tetrakisphosphate in the nucleus. Inositol 1 4 5 triphosphate 6 kinase  nucleus (EC 2.7.1.151), encoded by ARG82 [YDR173C].
- ATP + 1D myo Inositol 1 4 5 6 tetrakisphosphate → H + 1D myo Inositol 1 3 4 5 6 pentakisphosphate + ADP in the nucleus. Inositol 1 4 5 6  tetrakisphosphate 3 kinase  nucleus (EC 2.7.1.151), encoded by ARG82 [YDR173C].

Genes: ARG82, DDP1, INO1

Subsystem: Inositol phosphate metabolism